A KEGG organism pathway
Organism: Agarivorans sp. B2Z047 (Prokaryotes > Bacteria > other Gammaproteobacteria > Agarivorans)
Derived from the reference map by orthology, which does not show that the pathway is active here.

Reaction sequence 1
1. Uracil <=> 5,6-Dihydrouracil. 5,6-Dihydrouracil + NAD+ <=> Uracil + NADH + H+ (R00977, EC 1.3.1.1). Catalysed by dihydropyrimidine dehydrogenase (NAD+) subunit PreT: LQZ07_20630; dihydropyrimidine dehydrogenase (NAD+) subunit PreA: preA (LQZ07_20625).
2. 5,6-Dihydrouracil <=> 3-Ureidopropionate. 5,6-Dihydrouracil + H2O <=> 3-Ureidopropionate (R02269, EC 3.5.2.2). Catalysed by dihydropyrimidinase: hydA (LQZ07_20645).
3. 3-Ureidopropionate => beta-Alanine. 3-Ureidopropionate + H2O <=> beta-Alanine + CO2 + Ammonia (R00905, EC 3.5.1.6). Catalysed by beta-ureidopropionase / N-carbamoyl-L-amino-acid hydrolase: LQZ07_20640.
4. New starting compound: Thymine <=> (R)-5,6-Dihydrothymine. (R)-5,6-Dihydrothymine + NAD+ <=> Thymine + NADH + H+ (R11026, EC 1.3.1.1). Catalysed by dihydropyrimidine dehydrogenase (NAD+) subunit PreT: LQZ07_20630; dihydropyrimidine dehydrogenase (NAD+) subunit PreA: preA.
5. (R)-5,6-Dihydrothymine <=> (R)-3-Ureidoisobutyrate. (R)-5,6-Dihydrothymine + H2O <=> (R)-3-Ureidoisobutyrate (R03055, EC 3.5.2.2). Catalysed by dihydropyrimidinase: hydA.
6. (R)-3-Ureidoisobutyrate => (R)-3-Amino-2-methylpropanoate. (R)-3-Ureidoisobutyrate + H2O <=> (R)-3-Amino-2-methylpropanoate + CO2 + Ammonia (R04666, EC 3.5.1.6). Catalysed by beta-ureidopropionase / N-carbamoyl-L-amino-acid hydrolase: LQZ07_20640.

Reaction sequence 2
1. L-Glutamine => Carbamoyl phosphate. 2 ATP + L-Glutamine + HCO3- + H2O <=> 2 ADP + Orthophosphate + L-Glutamate + Carbamoyl phosphate (R00575, EC 6.3.5.5). Catalysed by carbamoyl-phosphate synthase large subunit: carB (LQZ07_07980); carbamoyl-phosphate synthase small subunit: carA (LQZ07_07975).
2. Carbamoyl phosphate => N-Carbamoyl-L-aspartate. Carbamoyl phosphate + L-Aspartate <=> Orthophosphate + N-Carbamoyl-L-aspartate (R01397, EC 2.1.3.2). Catalysed by aspartate carbamoyltransferase catalytic subunit: pyrB (LQZ07_01535); aspartate carbamoyltransferase regulatory subunit: pyrI (LQZ07_01530).
3. N-Carbamoyl-L-aspartate <=> (S)-Dihydroorotate. (S)-Dihydroorotate + H2O <=> N-Carbamoyl-L-aspartate (R01993, EC 3.5.2.3). Catalysed by dihydroorotase: pyrC (LQZ07_14725).
4. (S)-Dihydroorotate <=> Orotate. (S)-Dihydroorotate + Quinone <=> Orotate + Hydroquinone (R01868, EC 1.3.5.2). Catalysed by dihydroorotate dehydrogenase: pyrD (LQZ07_14665).
5. Orotate + 5-Phospho-alpha-D-ribose 1-diphosphate <=> Orotidine 5'-phosphate. Orotidine 5'-phosphate + Diphosphate <=> Orotate + 5-Phospho-alpha-D-ribose 1-diphosphate (R01870, EC 2.4.2.10). Catalysed by orotate phosphoribosyltransferase: pyrE (LQZ07_23810).
6. Orotidine 5'-phosphate => UMP. Orotidine 5'-phosphate <=> UMP + CO2 (R00965, EC 4.1.1.23). Catalysed by orotidine-5'-phosphate decarboxylase: pyrF (LQZ07_15680).

Reaction sequence 3
1. UDP => dUDP. dUDP + Thioredoxin disulfide + H2O <=> Thioredoxin + UDP (R02018, EC 1.17.4.1). Catalysed by ribonucleoside-diphosphate reductase alpha chain: nrdA (LQZ07_16475); ribonucleoside-diphosphate reductase beta chain: nrdB (LQZ07_16480).
2. dUDP <=> dUTP. ATP + dUDP <=> ADP + dUTP (R02331, EC 2.7.4.6). Catalysed by nucleoside-diphosphate kinase: ndk (LQZ07_09615).
3. dUTP => dUMP. dUTP + H2O <=> dUMP + Diphosphate (R02100, EC 3.6.1.23). Catalysed by dUTP diphosphatase: dut (LQZ07_23780).
4. dUMP => dTMP. dUMP + 5,10-Methylenetetrahydrofolate <=> Dihydrofolate + dTMP (R02101, EC 2.1.1.45). Catalysed by thymidylate synthase: LQZ07_19875.
5. dTMP => dTDP. ATP + dTMP <=> ADP + dTDP (R02094, EC 2.7.4.9). Catalysed by dTMP kinase: tmk (LQZ07_13940).
6. dTDP <=> dTTP. ATP + dTDP <=> ADP + dTTP (R02093, EC 2.7.4.6). Catalysed by nucleoside-diphosphate kinase: ndk.

Reaction sequence 4
1. UMP <=> UDP. ATP + UMP <=> ADP + UDP (R00158, EC 2.7.4.22). Catalysed by uridylate kinase: pyrH (LQZ07_09820).
2. UDP <=> UTP. ATP + UDP <=> ADP + UTP (R00156, EC 2.7.4.6). Catalysed by nucleoside-diphosphate kinase: ndk.
3. UTP => CTP. ATP + UTP + Ammonia <=> ADP + Orthophosphate + CTP (R00571, EC 6.3.4.2). Catalysed by CTP synthase: LQZ07_17580. Alternatively: ATP + UTP + L-Glutamine + H2O <=> ADP + Orthophosphate + CTP + L-Glutamate (R00573, EC 6.3.4.2). Catalysed by CTP synthase: LQZ07_17580.
4. CTP <=> CDP. ATP + CDP <=> ADP + CTP (R00570, EC 2.7.4.6). Catalysed by nucleoside-diphosphate kinase: ndk.

Reaction sequence 5
1. ADP => dADP. dADP + Thioredoxin disulfide + H2O <=> Thioredoxin + ADP (R02017, EC 1.17.4.1). Catalysed by ribonucleoside-diphosphate reductase alpha chain: nrdA; ribonucleoside-diphosphate reductase beta chain: nrdB.
2. dADP => dATP. ATP + dADP <=> ADP + dATP (R01137, EC 2.7.4.6). Catalysed by nucleoside-diphosphate kinase: ndk.
3. New starting compound: GDP => dGDP. dGDP + Thioredoxin disulfide + H2O <=> GDP + Thioredoxin (R02019, EC 1.17.4.1). Catalysed by ribonucleoside-diphosphate reductase alpha chain: nrdA; ribonucleoside-diphosphate reductase beta chain: nrdB.
4. dGDP => dGTP. ATP + dGDP <=> ADP + dGTP (R01857, EC 2.7.4.6). Catalysed by nucleoside-diphosphate kinase: ndk.
5. New starting compound: CDP => dCDP. dCDP + Thioredoxin disulfide + H2O <=> Thioredoxin + CDP (R02024, EC 1.17.4.1). Catalysed by ribonucleoside-diphosphate reductase alpha chain: nrdA; ribonucleoside-diphosphate reductase beta chain: nrdB.
6. dCDP <=> dCTP. ATP + dCDP <=> ADP + dCTP (R02326, EC 2.7.4.6). Catalysed by nucleoside-diphosphate kinase: ndk.
7. New starting compound: UDP => dUDP. Reaction R02018 (nrdA, nrdB), as in step 1 of reaction sequence 3.
8. dUDP <=> dUTP. Reaction R02331 (ndk), as in step 2 of reaction sequence 3.

Further reactions
Uracil => UMP. UMP + Diphosphate <=> Uracil + 5-Phospho-alpha-D-ribose 1-diphosphate (R00966, EC 2.4.2.9). Catalysed by uracil phosphoribosyltransferase: upp (LQZ07_08190).
UMP => Uridine. UMP + H2O <=> Uridine + Orthophosphate (R00963, EC 3.1.3.5, 3.1.3.-). Catalysed by 5'-nucleotidase: LQZ07_10690; 5'-nucleotidase: LQZ07_11510; 5'/3'-nucleotidase: surE (LQZ07_17550); pyrimidine 5'-nucleotidase: yjjG (LQZ07_19925); 5'-nucleotidase / UDP-sugar diphosphatase: nadN (LQZ07_06255), ushA (LQZ07_16815).
Uridine => UMP. ATP + Uridine <=> ADP + UMP (R00964, EC 2.7.1.48). Catalysed by uridine kinase: udk (LQZ07_14020).
UMP => Uracil. UMP + H2O <=> Uracil + D-Ribose 5-phosphate (R12955, EC 3.2.2.10). Catalysed by pyrimidine/purine-5'-nucleotide nucleosidase: ppnN (LQZ07_09720).
Uridine => UMP. UTP + Uridine <=> UDP + UMP (R00967). Catalysed by uridine kinase: udk.
Uridine => UMP. GTP + Uridine <=> GDP + UMP (R00968, EC 2.7.1.48). Catalysed by uridine kinase: udk.
Uridine => UMP. ITP + Uridine <=> IDP + UMP (R00970). Catalysed by uridine kinase: udk.
Uridine <=> Uracil. Uridine + Orthophosphate <=> Uracil + alpha-D-Ribose 1-phosphate (R01876, EC 2.4.2.2, 2.4.2.3). Catalysed by uridine phosphorylase: udp (LQZ07_22865); purine/pyrimidine-nucleoside phosphorylase: LQZ07_06795.
Uridine => UMP. dGTP + Uridine <=> dGDP + UMP (R01880). Catalysed by uridine kinase: udk.
Uridine => UMP. dTTP + Uridine <=> dTDP + UMP (R02097). Catalysed by uridine kinase: udk.
Uridine => UMP. dCTP + Uridine <=> dCDP + UMP (R02327). Catalysed by uridine kinase: udk.
Uridine => UMP. dUTP + Uridine <=> dUDP + UMP (R02332). Catalysed by uridine kinase: udk.
dUMP => dUDP. ATP + dUMP <=> ADP + dUDP (R02098, EC 2.7.4.9). Catalysed by dTMP kinase: tmk.
dUMP => Deoxyuridine. dUMP + H2O <=> Deoxyuridine + Orthophosphate (R02102, EC 3.1.3.5, 3.1.3.-). Catalysed by 5'-nucleotidase: LQZ07_10690; 5'-nucleotidase: LQZ07_11510; 5'/3'-nucleotidase: surE; pyrimidine 5'-nucleotidase: yjjG; 5'-nucleotidase / UDP-sugar diphosphatase: nadN, ushA.
Deoxyuridine => dUMP. ATP + Deoxyuridine <=> ADP + dUMP (R02099, EC 2.7.1.21). Catalysed by thymidine kinase: LQZ07_15645.
Deoxyuridine <=> Uracil. Deoxyuridine + Orthophosphate <=> Uracil + 2-Deoxy-D-ribose 1-phosphate (R02484, EC 2.4.2.3, 2.4.2.4). Catalysed by uridine phosphorylase: udp; thymidine phosphorylase: deoA (LQZ07_20405).
dTMP => Thymidine. dTMP + H2O <=> Thymidine + Orthophosphate (R01569, EC 3.1.3.5, 3.1.3.-). Catalysed by 5'-nucleotidase: LQZ07_10690; 5'-nucleotidase: LQZ07_11510; 5'/3'-nucleotidase: surE; pyrimidine 5'-nucleotidase: yjjG; 5'-nucleotidase / UDP-sugar diphosphatase: nadN, ushA.
Thymidine => dTMP. ATP + Thymidine <=> ADP + dTMP (R01567, EC 2.7.1.21). Catalysed by thymidine kinase: LQZ07_15645.
dTMP => Thymine. dTMP + H2O <=> Thymine + 2-Deoxy-D-ribose 1-phosphate (R12956, EC 3.2.2.10). Catalysed by pyrimidine/purine-5'-nucleotide nucleosidase: ppnN.
Thymidine <=> Thymine + 2-Deoxy-D-ribose 1-phosphate. Thymidine + Orthophosphate <=> Thymine + 2-Deoxy-D-ribose 1-phosphate (R01570, EC 2.4.2.2, 2.4.2.4). Catalysed by thymidine phosphorylase: deoA; purine/pyrimidine-nucleoside phosphorylase: LQZ07_06795.
dTTP => dTMP. dTTP + H2O <=> dTMP + Diphosphate (R11323, EC 3.6.1.9, 3.6.1.-). Catalysed by nucleoside triphosphate diphosphatase: mazG (LQZ07_17585); nucleoside triphosphate pyrophosphatase: LQZ07_04830.
UTP => UMP. UTP + H2O <=> UMP + Diphosphate (R00662, EC 3.6.1.9, 3.6.1.-). Catalysed by nucleoside triphosphate diphosphatase: mazG; nucleoside triphosphate pyrophosphatase: LQZ07_04830; UTP pyrophosphatase: LQZ07_00550.
UTP => dUTP. UTP + Formate <=> dUTP + CO2 + H2O (R11635, EC 1.1.98.6). Catalysed by ribonucleoside-triphosphate reductase (formate): nrdD (LQZ07_13115).
CTP => CMP. CTP + H2O <=> CMP + Diphosphate (R00515, EC 3.6.1.9, 3.6.1.-). Catalysed by nucleoside triphosphate diphosphatase: mazG; nucleoside triphosphate pyrophosphatase: LQZ07_04830.
CMP => Cytosine. CMP + H2O <=> Cytosine + D-Ribose 5-phosphate (R00510, EC 3.2.2.10). Catalysed by pyrimidine/purine-5'-nucleotide nucleosidase: ppnN.
Cytosine => Uracil. Cytosine + H2O <=> Uracil + Ammonia (R00974, EC 3.5.4.1). Catalysed by cytosine/creatinine deaminase: codA (LQZ07_01450).
Cytosine <=> Cytidine. Cytidine + Orthophosphate <=> Cytosine + alpha-D-Ribose 1-phosphate (R02296, EC 2.4.2.2). Catalysed by purine/pyrimidine-nucleoside phosphorylase: LQZ07_06795.
Cytidine => CMP. ATP + Cytidine <=> ADP + CMP (R00513, EC 2.7.1.48). Catalysed by uridine kinase: udk.
CMP => Cytidine. CMP + H2O <=> Cytidine + Orthophosphate (R00511, EC 3.1.3.5, 3.1.3.-). Catalysed by 5'-nucleotidase: LQZ07_10690; 5'-nucleotidase: LQZ07_11510; 5'/3'-nucleotidase: surE; pyrimidine 5'-nucleotidase: yjjG; 5'-nucleotidase / UDP-sugar diphosphatase: nadN, ushA.
Cytidine => CMP. UTP + Cytidine <=> UDP + CMP (R00516). Catalysed by uridine kinase: udk.
CMP <=> CDP. ATP + CMP <=> ADP + CDP (R00512, EC 2.7.4.25). Catalysed by CMP/dCMP kinase: cmk (LQZ07_15705).
dCMP => dUMP. dCMP + H2O <=> dUMP + Ammonia (R01663, EC 3.5.4.12). Catalysed by dCMP deaminase: LQZ07_11400.
dCMP => Deoxycytidine. dCMP + H2O <=> Deoxycytidine + Orthophosphate (R01664, EC 3.1.3.5, 3.1.3.-). Catalysed by 5'-nucleotidase: LQZ07_10690; 5'-nucleotidase: LQZ07_11510; 5'/3'-nucleotidase: surE; pyrimidine 5'-nucleotidase: yjjG; 5'-nucleotidase / UDP-sugar diphosphatase: nadN, ushA.
dCMP <=> dCDP. ATP + dCMP <=> ADP + dCDP (R01665, EC 2.7.4.25). Catalysed by CMP/dCMP kinase: cmk.
2'-Deoxy-5-hydroxymethylcytidine-5'-diphosphate => 2'-Deoxy-5-hydroxymethylcytidine-5'-triphosphate. 2'-Deoxy-5-hydroxymethylcytidine-5'-diphosphate + ATP <=> 2'-Deoxy-5-hydroxymethylcytidine-5'-triphosphate + ADP (R00139, EC 2.7.4.6). Catalysed by nucleoside-diphosphate kinase: ndk.
Deoxycytidine => Deoxyuridine. Deoxycytidine + H2O <=> Deoxyuridine + Ammonia (R02485, EC 3.5.4.5). Catalysed by cytidine deaminase: cdd (LQZ07_14755).
Cytidine => CMP. GTP + Cytidine <=> GDP + CMP (R00517, EC 2.7.1.48). Catalysed by uridine kinase: udk.
Cytidine => CMP. dATP + Cytidine <=> dADP + CMP (R01548). Catalysed by uridine kinase: udk.
Cytidine => Uridine. Cytidine + H2O <=> Uridine + Ammonia (R01878, EC 3.5.4.5). Catalysed by cytidine deaminase: cdd.
Cytidine => CMP. dGTP + Cytidine <=> dGDP + CMP (R02091). Catalysed by uridine kinase: udk.
Cytidine => CMP. dCTP + Cytidine <=> dCDP + CMP (R02371). Catalysed by uridine kinase: udk.
Cytidine => CMP. dUTP + Cytidine <=> dUDP + CMP (R02372). Catalysed by uridine kinase: udk.
CTP => dCTP. CTP + Formate <=> dCTP + CO2 + H2O (R11636, EC 1.1.98.6). Catalysed by ribonucleoside-triphosphate reductase (formate): nrdD.
5-Methylcytosine => Thymine. 5-Methylcytosine + H2O <=> Thymine + Ammonia (R01411, EC 3.5.4.1). Catalysed by cytosine/creatinine deaminase: codA.
2',3'-Cyclic UMP => 3'-UMP. 2',3'-Cyclic UMP + H2O <=> 3'-UMP (R03538, EC 3.1.4.16). Catalysed by 2',3'-cyclic-nucleotide 2'-phosphodiesterase / 3'-nucleotidase: LQZ07_02290.
3'-UMP => Uridine. 3'-UMP + H2O <=> Uridine + Orthophosphate (R01877, EC 3.1.3.6). Catalysed by 2',3'-cyclic-nucleotide 2'-phosphodiesterase / 3'-nucleotidase: LQZ07_02290; 5'/3'-nucleotidase: surE.
2',3'-Cyclic CMP => 3'-CMP. 2',3'-Cyclic CMP + H2O <=> 3'-CMP (R03929, EC 3.1.4.16). Catalysed by 2',3'-cyclic-nucleotide 2'-phosphodiesterase / 3'-nucleotidase: LQZ07_02290.
3'-CMP => Cytidine. 3'-CMP + H2O <=> Cytidine + Orthophosphate (R02370, EC 3.1.3.6). Catalysed by 2',3'-cyclic-nucleotide 2'-phosphodiesterase / 3'-nucleotidase: LQZ07_02290; 5'/3'-nucleotidase: surE.

Name of this pathway: Pyrimidine metabolism - Agarivorans sp. B2Z047
KEGG pathway agq00240
Class: Metabolism > Nucleotide metabolism

Modules complete in this genome
Pyrimidine degradation, uracil => beta-alanine, thymine => 3-aminoisobutanoate (M00046)
De novo pyrimidine biosynthesis, glutamine (+ PRPP) => UMP (M00051)
Pyrimidine ribonucleotide biosynthesis, UMP => UDP/UTP,CDP/CTP (M00052)
Deoxyribonucleotide biosynthesis, ADP/GDP/CDP/UDP => dATP/dGTP/dCTP/dUTP (M00053)
Pyrimidine deoxyribonucleotide biosynthesis, UDP => dTTP (M00938)
